One subsystem of Brucella melitensis 16M SEED model (ModelSEED/ProjectNotebooks), a genome-scale metabolic model of Brucella melitensis: 5 reactions and 4 genes.

reaction | equation | compartment | EC | gene rule | PMID
L-Tyrosine:2-oxoglutarate aminotransferase | 2-Oxoglutarate + L-Tyrosine <=> L-Glutamate + p-hydroxyphenylpyruvate | cytosol | 2.6.1.1 | (peg.1307 and peg.1308) or peg.80 | -
L-Phenylalanine:2-oxoglutarate aminotransferase | 2-Oxoglutarate + L-Phenylalanine <=> L-Glutamate + Phenylpyruvate | cytosol | 2.6.1.1 | (peg.1307 and peg.1308) or peg.80 | -
L-Aspartate:2-oxoglutarate aminotransferase | Oxaloacetate + Pretyrosine <=> L-Aspartate + Prephenate | cytosol | 2.6.1.57 | (peg.1307 and peg.1308) or peg.80 | -
Prephenate:NADP+ oxidoreductase(decarboxylating) | NADP + Prephenate => NADPH + CO2 + p-hydroxyphenylpyruvate | cytosol | 1.3.1.13 | peg.79 | -
Prephenate:NAD+ oxidoreductase(decarboxylating) | NAD + Prephenate => NADH + CO2 + p-hydroxyphenylpyruvate | cytosol | 1.3.1.12 | peg.79 | -

Genes: peg.79, peg.1307, peg.1308, peg.80

Subsystem: Phenylalanine and Tyrosine Branches from Chorismate